One subsystem of Generated from the BioCyc Pathway/Genome Database Methylococcus capsulatus Bath (xinlia/BuildGEM), a genome-scale metabolic model of an organism or community that the file does not name: 18 reactions and 21 genes.
The model file names no subsystems; reactions are grouped by the subsystem or pathway that their identifiers have in BiGG, VMH, KEGG or MetaCyc, so a group may be only a fragment of its pathway.

reaction | equation | compartment | EC | gene rule | PMID
Methionyl-tRNA formyltransferase | N-formylmethionyl-tRNA(fMet) + H+ + 5,6,7,8-tetrahydrofolate → 10-formyl-tetrahydrofolate mono-L-glutamate + Met-tRNA(Met) | CCO-CYTOSOL | 2.1.2.9 | MCA2844 | -
Methionyl-tRNA synthetase | AMP + Met-tRNA(Met) + diphosphate → ATP + L-methionine + tRNA(Met) | CCO-CYTOSOL | 6.1.1.10 | MCA0016 | -
Phenylalanyl-tRNA synthetase | AMP + L-phenylalanyl-tRNA(Phe) + diphosphate → ATP + L-phenylalanine + tRNA(Phe) | CCO-CYTOSOL | 6.1.1.20 | MCA0697 or MCA0698 | -
Alanyl-tRNA synthetase | Ala-tRNA(Ala) + AMP + diphosphate → L-alanine + ATP + tRNA(Ala) | CCO-CYTOSOL | 6.1.1.7 | MCA0389 | -
Glycyl-tRNA synthetase | AMP + glycyl-tRNA(Gly) + diphosphate → ATP + glycine + tRNA(Gly) | CCO-CYTOSOL | 6.1.1.14 | MCA2049 or MCA2050 | -
Prolyl-tRNA synthetase | AMP + diphosphate + L-prolyl-tRNA(Pro) → ATP + L-proline + tRNA(Pro) | CCO-CYTOSOL | 6.1.1.15 | MCA2013 | -
Seryl-tRNA synthetase | AMP + diphosphate + L-seryl-tRNA(Ser) → ATP + L-serine + tRNA(Ser) | CCO-CYTOSOL | 6.1.1.11 | MCA1971 | -
Histidyl-tRNA synthetase | AMP + L-histidyl-tRNA(His) + diphosphate → ATP + L-histidine + tRNA(His) | CCO-CYTOSOL | 6.1.1.21 | MCA2889 | -
Isoleucyl-tRNA synthetase | AMP + L-isoleucyl-tRNA(Ile) + diphosphate → ATP + L-isoleucine + tRNA(Ile) | CCO-CYTOSOL | 6.1.1.5 | MCA2253 | -
Arginyl-tRNA synthetase | AMP + Arg-tRNA(Arg) + diphosphate → L-arginine + ATP + tRNA(Arg) | CCO-CYTOSOL | 6.1.1.19 | MCA3089 | -
Threonyl-tRNA synthetase | AMP + diphosphate + L-threonyl-tRNA(Thr) → ATP + L-threonine + tRNA(Thr) | CCO-CYTOSOL | 6.1.1.3 | MCA0693 | -
Leucyl-tRNA synthetase | AMP + Leu-tRNA(Leu) + diphosphate → ATP + L-leucine + tRNA(Leu) | CCO-CYTOSOL | 6.1.1.4 | MCA1453 | -
Lysyl-tRNA synthetase | ATP + L-lysine + polynucleotide → AMP + L-lysyl-tRNA(Lys) + diphosphate | CCO-CYTOSOL | 6.1.1.6 | MCA0301 or MCA1319 | -
Tryptophanyl-tRNA synthetase | AMP + diphosphate + L-tryptophyl-tRNA(Trp) → ATP + tRNA(Trp) + L-tryptophan | CCO-CYTOSOL | 6.1.1.2 | MCA2526 | -
Tyrosyl-tRNA synthetase | AMP + diphosphate + L-tyrosyl-tRNA(Tyr) ⇌ ATP + tRNA(Tyr) + L-tyrosine | CCO-CYTOSOL | 6.1.1.1 | MCA0749 | -
Aspartyl-tRNA synthetase | L-aspartate + ATP + tRNA(Asp) → AMP + L-aspartyl-tRNA(Asn) + diphosphate | CCO-CYTOSOL | 6.1.1.12, 6.1.1.23 | MCA1776 | -
Cysteinyl-tRNA synthetase | ATP + L-cysteine + tRNA(Cys) → AMP + L-cysteinyl-tRNA(Cys) + diphosphate | CCO-CYTOSOL | 6.1.1.15, 6.1.1.16 | MCA0509 | -
Valyl-tRNA synthetase | AMP + diphosphate + L-valyl-tRNA(Val) → ATP + tRNA(Val) + L-valine | CCO-CYTOSOL | 6.1.1.9 | MCA2097 | -

Genes: MCA2844, MCA0697, MCA0698, MCA0389, MCA2049, MCA2050, MCA2013, MCA1971, MCA2889, MCA2253, MCA3089, MCA0693, MCA1453, MCA0301, MCA1319, MCA2526, MCA0016, MCA0749, MCA1776, MCA0509, MCA2097

Subsystem: tRNA charging